sf301 (PaulineGHG/aucomana): superpathway of fermentation (Chlamydomonas reinhardtii)
Organism: an organism or community that the file does not name
7 reactions and 24 genes.

- ATP + acetate ⇌ ADP + acetyl phosphate in the cytosol. acetate kinase, encoded by (SF3155) or (SF2372) or (SF1859).
- phosphate + acetyl-CoA ⇌ acetyl phosphate + CoA in the cytosol. phosphotransacetylase, encoded by (SF2373) or (SF2586) or (SF2505).
- ethanol + NAD+ ⇌ acetaldehyde + NADH + H+ in the cytosol. alcohol dehydrogenase, encoded by (SF3627) or (SF1747) or (SF1240) or (SF0514).
- acetaldehyde + CoA + NAD+ ⇌ acetyl-CoA + NADH + H+ in the cytosol. acetaldehyde:NAD+ oxidoreductase (CoA-acetylating), encoded by SF1240.
- formate + acetyl-CoA ⇌ pyruvate + CoA in the cytosol. probable formate acetyltransferase 3, encoded by (SF0773) or (SF0898) or (SF3154) or (SF4028) or (SF2641).
- (R)-lactate + NAD+ ⇌ pyruvate + NADH + H+ in the cytosol. fermentative D-lactate dehydrogenase, encoded by (SF2218) or (SF1814).
- H2 + 2 an oxidized ferredoxin [iron-sulfur] cluster ⇌ 2 a reduced ferredoxin [iron-sulfur] cluster + 2 H+ in the cytosol. H2 oxidizing hydrogenase, encoded by (SF3041) or (SF0974) or (SF3044) or (SF0973) or (SF2736) or (SF2741) or (SF2738).

Genes: SF1240, SF3155, SF2372, SF1859, SF3627, SF1747, SF0514, SF2218, SF1814, SF3041, SF0974, SF3044, SF0973, SF2736, SF2741, SF2738, SF2373, SF2586, SF2505, SF0773, SF0898, SF3154, SF4028, SF2641